AGORA2 Bacteroides fragilis NCTC 9343: Vitamin B2 metabolism
Organism: Bacteroides fragilis NCTC 9343
14 reactions and 18 genes.

reaction | equation | compartment | EC | gene rule | PMID
3,4-Dihydroxy-2-butanone-4-phosphate synthase | D-ribulose 5-phosphate(2-) -> 3,4-dihydroxy-2-butanone 4-phosphate + Formate + H+ | cytosol | 4.1.99.12 | 272559.17."1039_6.peg or 272559.17.533_6".peg | -
riboflavin synthase | 4-(1-D-Ribitylamino)-5-aminouracil + 3,4-dihydroxy-2-butanone 4-phosphate -> 6,7-Dimethyl-8-(1-D-ribityl)lumazine + 2 H2O + phosphate | cytosol | 2.5.1.9 | 272559.17.865_8.peg | -
riboflavin synthase | 2 6,7-Dimethyl-8-(1-D-ribityl)lumazine -> 4-(1-D-Ribitylamino)-5-aminouracil + Riboflavin | cytosol | 2.5.1.9 | 272559.17.2786_10.peg | -
Riboflavin Kinase | ATP + Riboflavin -> ADP + FMN + H+ | cytosol | 2.7.1.26 | 272559.17.4258_19_17.peg | -
FMN Adenylyltransferase | ATP + FMN + H+ -> FAD + Diphosphate | cytosol | 2.7.7.2 | 272559.17.4258_19_17.peg | -
FMN reductase | FMN + H+ + NADPH -> Reduced FMN + NADP+ | cytosol | 1.5.1.29 | 6666666.58860.peg.2104 or 6666666.58860.peg.3790 or 6666666.58860.peg.3130 | -
diaminohydroxyphosphoribosylaminopryrimidine deaminase (25drapp) | 2,5-Diamino-6-(ribosylamino)-4-(3H)-pyrimidinone 5-phosphate + H2O + H+ -> 5-Amino-6-(5-phosphoribosylamino)uracil + Ammonium | cytosol | 3.5.4.26 | 272559.17.447_2_5.peg | -
5-amino-6-(5-phosphoribosylamino)uracil reductase | 5-Amino-6-(5-phosphoribosylamino)uracil + H+ + NADPH -> 5-Amino-6-(5-phosphoribitylamino)uracil + NADP+ | cytosol | 1.1.1.193 | 272559.17.447_2_5.peg | -
pyrimidine phosphatase | 5-Amino-6-(5-phosphoribitylamino)uracil + H2O -> 4-(1-D-Ribitylamino)-5-aminouracil + phosphate | cytosol | 3.1.3.- | - | -
Ferroxidase | 4 Fe2+ + 4 H+ + O2 -> 4 Fe3+ + 2 H2O | cytosol | 1.16.3.1 | 6666666.58860.peg.1316 | -
GTP cyclohydrolase II | GTP + 3 H2O -> 2,5-Diamino-6-hydroxy-4-(5-phosphoribosylamino)-pyrimidine + Formate + 2 H+ + Diphosphate | cytosol | 3.5.4.25 | 272559.17.533_6.peg | -
diaminohydroxyphosphoribosylaminopyrimidine deaminase | 2,5-Diamino-6-hydroxy-4-(5-phosphoribosylamino)-pyrimidine + H2O + H+ -> 5-Amino-6-(5-phosphoribosylamino)uracil + Ammonium | cytosol | 3.5.4.26 | 6666666.58860.peg.455 and 6666666.58860.peg.455 | -
GTP diphosphokinase | ATP + GTP -> AMP + Guanosine 3-diphosphate 5-triphosphate + H+ | cytosol | 2.7.6.5 | 6666666.58860.peg.697 or 6666666.58860.peg.2259 | -
5-Nucleotidase (dTMP) | H2O + NMN -> phosphate + N-Ribosylnicotinamide | cytosol | 3.1.3.35, 3.1.3.5, 3.1.3.89 | 6666666.58860.peg.514 or 6666666.58860.peg.2916 or 6666666.58860.peg.1890 or 6666666.58860.peg.515 | -

Genes: 272559.17.447_2_5.peg, 272559.17."1039_6.peg, 272559.17.533_6".peg, 6666666.58860.peg.455, 6666666.58860.peg.1316, 272559.17.4258_19_17.peg, 6666666.58860.peg.2104, 6666666.58860.peg.3790, 6666666.58860.peg.3130, 272559.17.533_6.peg, 6666666.58860.peg.697, 6666666.58860.peg.2259, 6666666.58860.peg.514, 6666666.58860.peg.2916, 6666666.58860.peg.1890, 6666666.58860.peg.515, 272559.17.865_8.peg, 272559.17.2786_10.peg